E2M01 (sirno/niche_expansion_data), a genome-scale metabolic model of an organism or community that the file does not name: subsystems with one or two reactions
The model file names no subsystems; reactions are grouped by the subsystem or pathway that their identifiers have in BiGG, VMH, KEGG or MetaCyc, so a group may be only a fragment of its pathway.

Benzoate degradation
- CoA + 3-Oxoadipyl-CoA -> Acetyl-CoA + Succinyl-CoA in the cytosol. 3-oxoadipyl-CoA thiolase (EC 2.3.1.174), no gene assigned.

Urea cycle and metabolism of amino groups
- 4-Aminobutanal + H2O + NADP+ -> 4-Aminobutanoate + 2 H+ + NADPH in the cytosol. 4-Aminobutyraldehyde:NAD+ oxidoreductase (EC 1.2.1.3), encoded by SEED_fig_6666666_289267_peg_2671.

Tyrosine metabolism
- 5-Carboxymethyl-2-hydroxymuconate -> 5-Carboxy-2-oxohept-3-enedioate in the cytosol. 5 carboxymethyl 2 hydroxymuconate delta isomerase (EC 5.3.3.10), no gene assigned.
- 2-Hydroxyhepta-2-4-dienedioate <-> 2-Oxohept-3-ene-1,7-dioate in the cytosol. 2-hydroxyhepta-2,4-diene-1,7-dioate isomerase, encoded by SEED_fig_6666666_289267_peg_1827.

Fatty Acid Degradation
- H+ + Trans-Hex-2-enoyl-CoA + NADH -> Hexanoyl-CoA (n-C6:0CoA) + NAD+ in the cytosol. Acyl-CoA dehydrogenase (hexanoyl-CoA) (EC 1.3.1.44), encoded by SEED_fig_6666666_289267_peg_1291.
- ATP + CoA + Tetradecanoate (n-C14:0) -> AMP + Diphosphate + Tetradecanoyl-CoA (n-C14:0CoA) in the cytosol. Fatty acid  CoA ligase  tetradecanoate, encoded by SEED_fig_6666666_289267_peg_1120 or SEED_fig_6666666_289267_peg_3280.

Vitamins and Cofactor Biosynthesis
- CoA + H2O -> 2 H+ + Pantetheine 4'-phosphate + Adenosine 3',5'-bisphosphate in the cytosol. Acyl Carrier Protein Synthase (EC 3.6.1.-), encoded by SEED_fig_6666666_289267_peg_1952.

Alternate Carbon, Butanediol Metabolism
- CoA + NAD+ + R Acetoin -> Acetaldehyde + Acetyl-CoA + H+ + NADH in the cytosol. Acetoin dehydrogenase, encoded by SEED_fig_6666666_289267_peg_1651.

Nucleotides and nucleic acids
- ATP + Deoxycytidine -> ADP + DCMP + H+ in the cytosol. Deoxycytidine kinase (EC 2.7.1.145, 2.7.1.213, 2.7.1.74), no gene assigned.
- 2 H2O + O2 + Urate -> Allantoin + CO2 + Hydrogen peroxide in the cytosol. Uricase (EC 1.7.3.3), no gene assigned.

Coenzymes and prosthetic groups
- 5-amino-1-(5-phospho-D-ribosyl)imidazole + H2O -> 4-Amino-5-hydroxymethyl-2-methylpyrimidine + Glycolaldehyde + 0.5 O2 + Phosphate in the cytosol. 4 amino 5 hydroxymethyl 2 methylpyrimidine synthetase, no gene assigned.

Purine metabolism (De novo)
- 5-amino-1-(5-phospho-D-ribosyl)imidazole + ATP + CO2 + H2O -> 5-amino-1-(5-phospho-D-ribosyl)imidazole-4-carboxylate + ADP + 2 H+ + Phosphate in the cytosol. Phosphoribosylaminoimidazole carboxylase  ATP dependent, encoded by SEED_fig_6666666_289267_peg_1224.

IMP Biosynthesis
- 5-amino-1-(5-phospho-D-ribosyl)imidazole + CO2 <-> 5-amino-1-(5-phospho-D-ribosyl)imidazole-4-carboxylate + H+ in the cytosol. Phosphoribosylaminoimidazole carboxylase (EC 4.1.1.21), encoded by SEED_fig_6666666_289267_peg_1223 and SEED_fig_6666666_289267_peg_1224.

Redox Metabolism
- Formaldehyde + H2O + NAD+ -> Formate + 2 H+ + NADH in the cytosol. Aldehyde dehydrogenase  formaldehyde  NAD (EC 1.2.1.46), encoded by SEED_fig_6666666_289267_peg_1798.

Sulfur metabolism
- Aminoacetaldehyde + H2O + NAD+ -> Glycine + 2 H+ + NADH in the cytosol. Aminoacetaldehyde oxidation, encoded by SEED_fig_6666666_289267_peg_2671.
- 5 H+ + 3 NADPH + Sulfite -> 3 H2O + Hydrogen sulfide + 3 NADP+ in the cytosol. Sulfite reductase (NADPH2) (EC 1.8.1.2), encoded by SEED_fig_6666666_289267_peg_1150 or SEED_fig_6666666_289267_peg_2018 or (SEED_fig_6666666_289267_peg_2017 and SEED_fig_6666666_289267_peg_2018).

Cellulose Metabolism
- Phosphate + Cellobiose <-> D-Glucose 1-phosphate + D-Glucose in the cytosol. Cellobiose phosphorylase (EC 2.4.1.20), encoded by SEED_fig_6666666_289267_peg_1865.

Alternate Carbon and Nitrogen source, Amines and Polyamines Metabolism
- H2O + Choline sulfate -> Choline + H+ + Sulfate in the cytosol. CHOLINE-SULFATASE-RXN (EC 3.1.6.6), encoded by SEED_fig_6666666_289267_peg_92.

Putative Transporters
- Cyanate [extracellular space] + H+ [extracellular space] -> Cyanate [cytosol] + H+ [cytosol]. Cyanate transport via proton symport, no gene assigned.

Purine metabolism
- ATP + Deoxyadenosine -> ADP + DAMP + H+ in the cytosol. Deoxyadenosine kinase (EC 2.7.1.76), no gene assigned.
- ATP + Deoxyguanosine -> ADP + DGMP + H+ in the cytosol. Deoxyguanosine kinase (EC 2.7.1.113, 2.7.1.145, 2.7.1.74), no gene assigned.

Folate biosynthesis
- Dihydroneopterin -> Glycolaldehyde + 2 Amino 4 hydroxy 6 hydroxymethyl 7 8 dihydropteridine in the cytosol. Dihydroneopterin aldolase, no gene assigned.
- 4-Aminobenzoate + 2 Amino 4 hydroxy 6 hydroxymethyl 7 8 dihydropteridine -> Dihydropteroate + H2O in the cytosol. Dihydropteroate synthase, encoded by SEED_fig_6666666_289267_peg_2597.

UTP/CTP de novo Synthesis
- (S)-Dihydroorotate + Menaquinone 6 <-> Orotate + Menaquinol 6 in the cytosol. DHORD3 (EC 1.3.3.1), no gene assigned.

Phenylacetyl-CoA pathway
- CoA + 2 H2O + 1,2-Dihydroxy-1,2-dihydrophenylacetyl-CoA -> (3S)-3-Hydroxyadipyl-CoA + Acetyl-CoA + H+ + H2 in the cytosol. 1,2-Dihydroxy-1,2-dihydrophenylacetyl-CoA Hydratase/Isomerase/Ketothiolase complex, encoded by SEED_fig_6666666_289267_peg_2023.

Riboflavin metabolism
- GTP + 3 H2O -> Formate + 2 H+ + Diphosphate + 2 5 Diamino 6 hydroxy 4 5 phosphoribosylamino pyrimidine in the cytosol. GTP cyclohydrolase II, encoded by SEED_fig_6666666_289267_peg_714.
- H+ + H2O + 2 5 Diamino 6 hydroxy 4 5 phosphoribosylamino pyrimidine -> 5-Amino-6-(5'-phosphoribosylamino)uracil + Ammonium in the cytosol. Diaminohydroxyphosphoribosylaminopyrimidine deaminase, encoded by SEED_fig_6666666_289267_peg_716.

Fructose and mannose metabolism
- D-Fructose 1-phosphate <-> Dihydroxyacetone phosphate + D-Glyceraldehyde in the cytosol. D Fructose 1 phosphate D glyceraldehyde 3 phosphate lyase (EC 4.1.2.13), no gene assigned.
- NAD+ + D-Sorbitol -> D-Fructose + H+ + NADH in the cytosol. D sorbitol dehydrogenase  D fructose producing (EC 1.1.1.15), encoded by SEED_fig_6666666_289267_peg_1574.

Methane metabolism
- Formate + NAD+ -> CO2 + NADH in the cytosol. Formate dehydrogenase (EC 1.2.1.2), encoded by SEED_fig_6666666_289267_peg_1771 and SEED_fig_6666666_289267_peg_1772.

Iron uptake and metabolism
- 2 Flavodoxin semi oxidized + NADPH -> 2 Flavodoxin reduced + H+ + NADP+ in the cytosol. Flavodoxin reductase (NADPH), encoded by SEED_fig_6666666_289267_peg_2640 or SEED_fig_6666666_289267_peg_323.

Photosynthesis
- H+ + NADP+ + 2 Reduced ferredoxin <-> NADPH + 2 Oxidized ferredoxin in the cytosol. Ferredoxin---NADP+ reductase (EC 1.18.1.2), no gene assigned.

Glycolysis
- FAD [cytosol] + D-Gluconate [periplasm] <-> FADH2 [cytosol] + 2-Dehydro-D-gluconate [periplasm]. GADktpp (EC 1.1.99.3), encoded by SEED_fig_6666666_289267_peg_2532 and SEED_fig_6666666_289267_peg_2836.

Glycine, serine and threonine metabolism
- Glycine + H+ + Lipoylprotein -> CO2 + S Aminomethyldihydrolipoylprotein in the cytosol. Glycine-cleavage complex (EC 1.4.4.2), encoded by SEED_fig_6666666_289267_peg_1390.
- L-Serine -> H+ + Pyruvate + Ammonia in the cytosol. SER AL (EC 4.3.1.19), encoded by SEED_fig_6666666_289267_peg_1492.

One carbon pool by folate
- 5,6,7,8-Tetrahydrofolate + S Aminomethyldihydrolipoylprotein -> 5,10-Methylenetetrahydrofolate + Ammonium + Dihydrolipolprotein in the cytosol. Glycine cleavage complex (EC 2.1.2.10), no gene assigned.

Glucan Metabolism
- 3 H2O + Beta-1,3/1,4-glucan (Barley, n=4, Glc beta1->3,4 Glc) -> 4 D-Glucose in the cytosol. Glucan hydrolysis by beta-1,4- and beta-1,3 glucosidase, encoded by SEED_fig_6666666_289267_peg_1862 or SEED_fig_6666666_289267_peg_1872 or SEED_fig_6666666_289267_peg_2966.
- 5 H2O + Beta-1,3/1,4-glucan (Barley, n=6, Glc beta1->3,4 Glc) -> 6 D-Glucose in the cytosol. Glucan hydrolysis by beta-1,4- and beta-1,3 glucosidase, encoded by SEED_fig_6666666_289267_peg_1862 or SEED_fig_6666666_289267_peg_1872 or SEED_fig_6666666_289267_peg_2966.

Glyoxylate Metabolism
- ATP + (R)-Glycerate -> 3-Phospho-D-glycerate + ADP + H+ in the cytosol. Glycerate kinase (EC 2.7.1.31), encoded by SEED_fig_6666666_289267_peg_2828.

Calvin cycle/Pentose phosphate pathway
- (R)-S-Lactoylglutathione <-> Reduced glutathione + Methylglyoxal in the cytosol. Glyoxalase I; Ni-dependent (EC 4.4.1.5), encoded by SEED_fig_6666666_289267_peg_2551.
- ATP + D-Ribulose 5-phosphate -> ADP + H+ + D-Ribulose 1,5-bisphosphate in the cytosol. Phosphoribulokinase (EC 2.7.1.19), encoded by SEED_fig_6666666_289267_peg_2155.

Glutathione metabolism
- 2 Reduced glutathione + Hydrogen peroxide -> Oxidized glutathione + 2 H2O in the cytosol. Glutathione peridoxase (EC 1.11.1.9), encoded by SEED_fig_6666666_289267_peg_1068.

Butanoate metabolism
- CO2 + H2O <-> H+ + Bicarbonate in the cytosol. HCO3 equilibration reaction (EC 4.2.1.1), encoded by SEED_fig_6666666_289267_peg_1560 (can also be spontaneous).

Lipids
- Acetyl-CoA + 17 H+ + 6 Malonyl-CoA + 12 NADPH -> 6 CO2 + 7 CoA + 5 H2O + 12 NADP+ + Tetradecanoate (n-C14:0) in the cytosol. B-ketoacyl synthetase (n-C14:0) (EC 2.3.1.41), encoded by SEED_fig_6666666_289267_peg_1118 or (SEED_fig_6666666_289267_peg_3242 and SEED_fig_6666666_289267_peg_3292 and SEED_fig_6666666_289267_peg_843).

Fatty acid elongation
- Acetyl-CoA + 20 H+ + 7 Malonyl-CoA + 14 NADPH -> 7 CO2 + 8 CoA + 6 H2O + Hexadecanoate (n-C16:0) + 14 NADP+ in the cytosol. B-ketoacyl synthetase (palmitate, n-C16:0) (EC 2.3.1.85), encoded by SEED_fig_6666666_289267_peg_1118 or (SEED_fig_6666666_289267_peg_3242 and SEED_fig_6666666_289267_peg_3292 and SEED_fig_6666666_289267_peg_843).

Channel-type facilitator
- Potassium [cytosol] + H+ [extracellular space] -> H+ [cytosol] + Potassium [extracellular space]. Potassium transport out via proton antiport, encoded by SEED_fig_6666666_289267_peg_3171 or SEED_fig_6666666_289267_peg_3172 or SEED_fig_6666666_289267_peg_3174 or SEED_fig_6666666_289267_peg_3175 or SEED_fig_6666666_289267_peg_3176.
- Nitrite [cytosol] -> Nitrite [extracellular space]. Nitrite transport, extracellular, encoded by SEED_fig_6666666_289267_peg_1707.

Respiratory chain
- D-Lactate + Menaquinone 6 -> Pyruvate + Menaquinol 6 in the cytosol. LDH D1, encoded by SEED_fig_6666666_289267_peg_1130.

Laminarine Metabolism
- H2O + Laminaribiose -> 2 D-Glucose in the cytosol. Laminaribiase, encoded by SEED_fig_6666666_289267_peg_1862 or SEED_fig_6666666_289267_peg_1872.
- 14 H2O + Laminarin (n=30 repeat units, beta -1,3 glc) -> 15 Laminaribiose in the extracellular space. Laminarinase (extracellular), encoded by SEED_fig_6666666_289267_peg_2966.

Nucleotide Metabolism
- H+ + H2O + 5-Methylcytosine <-> Ammonium + Thymine in the cytosol. 5-Methylcytosine aminohydrolase (EC 3.5.4.1), encoded by SEED_fig_6666666_289267_peg_2012.

Polyprenyl Metabolism
- 2-C-methyl-D-erythritol 2,4-cyclodiphosphate + H+ -> 1-hydroxy-2-methyl-2-(E)-butenyl 4-diphosphate + H2O in the cytosol. 2C-methyl-D-erythritol 2,4 cyclodiphosphate dehydratase, encoded by SEED_fig_6666666_289267_peg_1032.

Inositol phosphate metabolism
- D-Glucose 6-phosphate -> 1D-myo-Inositol 1-phosphate in the cytosol. Myo Inositol 1 phosphate synthase (EC 5.5.1.4), no gene assigned.

1 2 Propanediol Catabolism
- CoA + NAD+ + Propanal <-> H+ + NADH + Propanoyl-CoA in the cytosol. Methylmalonate-semialdehyde dehydrogenase (propanol) (EC 1.2.1.87), no gene assigned.

Wood Ljungadhl Pathway
- H+ + 5,10-Methylenetetrahydrofolate + 2 NADH + Ferredoxin (oxidized form 4:2) <-> 5-Methyltetrahydrofolate + 2 NAD+ + Ferredoxin (reduced form 4:2) in the cytosol. 5,10-methylenetetrahydrofolate reductase (Ferredoxin) Electron bifurcating, no gene assigned.

Oxidoreduction of electron transfer metabolites
- 4.5 H+ [cytosol] + NADH [cytosol] + Ubiquinone-8 [cytosol] -> NAD+ [cytosol] + Ubiquinol-8 [cytosol] + 3.5 H+ [extracellular space]. NADH dehydrogenase (ubiquinone-8 & 3.5 protons) (EC 1.6.5.3), encoded by SEED_fig_6666666_289267_peg_1883 and SEED_fig_6666666_289267_peg_3176.
- H+ + NADPH + Succinyl-CoA <-> CoA + NADP+ + Succinic semialdehyde in the cytosol. Succinyl-coA reductase (NADPH) (EC 1.2.1.76), encoded by SEED_fig_6666666_289267_peg_2634.

Other
- H+ + Ammonia <-> Ammonium in the cytosol. Ammomnium proton dissociation, spontaneous (no gene).

Biomass and maintenance functions
- ATP + H2O -> ADP + H+ + Phosphate in the cytosol. Nucleoside-triphosphatase (ATP) (EC 3.6.4.9), encoded by SEED_fig_6666666_289267_peg_1432 or SEED_fig_6666666_289267_peg_2596 or SEED_fig_6666666_289267_peg_3179.
- ATP + H2O -> ADP + H+ + Phosphate in the cytosol. ATP maintenance requirement (EC 3.6.1.15, 3.6.1.3, 3.6.1.5), spontaneous (no gene).

Membrane bioenergetics
- 2 H+ [cytosol] + Nitrate [cytosol] + Menaquinol 7 [cytosol] -> H2O [cytosol] + Nitrite [cytosol] + 2 H+ [extracellular space] + Menaquinone 7 [cytosol]. Nitrate reductase, no gene assigned.

Nitrite metabolism
- Nitrate + Reduced thioredoxin -> H2O + Nitrite + Oxidized thioredoxin in the cytosol. NTRARz, encoded by SEED_fig_6666666_289267_peg_1568.

ORN transport
- ATP [cytosol] + H2O [cytosol] + Ornithine [extracellular space] -> ADP [cytosol] + H+ [cytosol] + Ornithine [cytosol] + Phosphate [cytosol]. Ornithine transport via ABC system (EC 3.6.3.21), encoded by SEED_fig_6666666_289267_peg_1581 or SEED_fig_6666666_289267_peg_1610.

Gluconeogenesis
- H+ + Pyruvate + Lipoamide -> CO2 + S-Acetyldihydrolipoamide in the cytosol. Pyruvate dehydrogenase (lipoamide) (EC 1.2.4.1), encoded by SEED_fig_6666666_289267_peg_1887.
- CoA + S-Acetyldihydrolipoamide <-> Acetyl-CoA + Dihydrolipoamide in the cytosol. Pyruvate dehydrogenase (dihydrolipoamide) reversible (EC 2.3.1.12), no gene assigned.

TCA cycle
- NAD+ + Dihydrolipoamide -> H+ + NADH + Lipoamide in the cytosol. Pyruvate dehydrogenase (dihydrolipoamide dehydrogenase) reversible (EC 1.8.1.4), encoded by SEED_fig_6666666_289267_peg_1390.

Phenylalanine metabolism
- H2 + O2 + Phenylacetyl-CoA -> 1,2-Dihydroxy-1,2-dihydrophenylacetyl-CoA in the cytosol. Phenylacetyl-CoA oxygenase/reductase, encoded by SEED_fig_6666666_289267_peg_696 or (SEED_fig_6666666_289267_peg_2905 and SEED_fig_6666666_289267_peg_2967 and SEED_fig_6666666_289267_peg_2968).

Propanoate metabolism
- ATP + Bicarbonate + Propanoyl-CoA -> ADP + H+ + (S)-Methylmalonyl-CoA + Phosphate in the cytosol. Propionyl-CoA carboxylase (EC 6.4.1.3), no gene assigned.

Respiration
- ATP + Diphosphate -> ADP + Inorganic triphosphate in the cytosol. Polyphosphate kinase, encoded by SEED_fig_6666666_289267_peg_166.
- ATP + Phosphate -> ADP + Diphosphate in the cytosol. Polyphosphate kinase, encoded by SEED_fig_6666666_289267_peg_166.

Vitamin B6 metabolism
- O2 + Pyridoxine -> Hydrogen peroxide + Pyridoxal in the cytosol. Pyridoxine oxidase (EC 1.4.3.5), encoded by SEED_fig_6666666_289267_peg_2328.

Pyridoxine Metabolism
- 2 Hydrogen peroxide + Pyridoxamine -> 2 H2O + Ammonium + 0.5 O2 + Pyridoxal in the cytosol. Pyridoxal oxidase (EC 1.4.3.5), encoded by SEED_fig_6666666_289267_peg_2328.

Carbon fixation
- O2 + D-Ribulose 1,5-bisphosphate -> 2-Phosphoglycolate + 3-Phospho-D-glycerate + 2 H+ in the cytosol. Ribulose-bisphosphate carboxylase (EC 4.1.1.39), no gene assigned.

PEP-dependent transporter
- Phosphoenolpyruvate [cytosol] + D-Sorbitol [extracellular space] -> Pyruvate [cytosol] + D-Sorbitol 6-phosphate [cytosol]. D-sorbitol transport via PEP:Pyr PTS, encoded by SEED_fig_6666666_289267_peg_1957 and SEED_fig_6666666_289267_peg_476.

Secondary transporters
- H+ [extracellular space] + D-Sorbitol [extracellular space] -> H+ [cytosol] + D-Sorbitol [cytosol]. D sorbitol transport in via proton symport, encoded by SEED_fig_6666666_289267_peg_1866.

Glycogen and sucrose metabolism
- D-Fructose 6-phosphate + UDPglucose -> H+ + Sucrose 6-phosphate + UDP in the cytosol. Sucrose phosphate synthase (EC 2.4.1.14), encoded by SEED_fig_6666666_289267_peg_2463.
- H2O + Sucrose 6-phosphate -> Phosphate + Sucrose in the cytosol. Sucrose-phosphate phosphatase (EC 3.1.3.24), no gene assigned.

SUCC transport
- ATP [cytosol] + H2O [cytosol] + Succinate [extracellular space] -> ADP [cytosol] + H+ [cytosol] + Phosphate [cytosol] + Succinate [cytosol]. Succinate transport via ABC system, encoded by SEED_fig_6666666_289267_peg_637.

Cofactor and Prosthetic Group Metabolism
- Hydrogen peroxide + Reduced thioredoxin -> 2 H2O + Oxidized thioredoxin in the cytosol. Hydrogen peroxide reductase (thioredoxin) (EC 1.11.1.16), encoded by SEED_fig_6666666_289267_peg_1655 or SEED_fig_6666666_289267_peg_2089 or (SEED_fig_6666666_289267_peg_2089 and SEED_fig_6666666_289267_peg_296) or (SEED_fig_6666666_289267_peg_2089 and SEED_fig_6666666_289267_peg_936).

Glycine, serine, alanine, and threonine metabolism
- L-Allo-threonine -> Acetaldehyde + Glycine in the cytosol. L-allo-Threonine Aldolase (EC 4.1.2.5), encoded by SEED_fig_6666666_289267_peg_718.
- L-Threonine -> Acetaldehyde + Glycine in the cytosol. Threonine aldolase (EC 4.1.2.5), encoded by SEED_fig_6666666_289267_peg_718.

Tryptophan metabolism
- 2-Oxoglutarate + L-Tryptophan <-> L-Glutamate + Indolepyruvate in the cytosol. Tryptophan transaminase (EC 2.6.1.27), encoded by SEED_fig_6666666_289267_peg_1677.

Aminosugar metabolism
- H2O + UDP-N-acetyl-D-glucosamine -> N-Acetyl-D-mannosamine + H+ + UDP in the cytosol. UDP-N-acetyl-D-glucosamine 2-epimerase (Hydrolysis) (EC 5.1.3.7), encoded by SEED_fig_6666666_289267_peg_605.

UREA CYCLE
- 2 H+ + H2O + Urea -> CO2 + 2 Ammonium in the cytosol. Urease (EC 3.5.1.5), encoded by SEED_fig_6666666_289267_peg_1589 or (SEED_fig_6666666_289267_peg_1592 and SEED_fig_6666666_289267_peg_1593 and SEED_fig_6666666_289267_peg_1594) or (SEED_fig_6666666_289267_peg_1589 and SEED_fig_6666666_289267_peg_1590 and SEED_fig_6666666_289267_peg_1591 and SEED_fig_6666666_289267_peg_1592 and SEED_fig_6666666_289267_peg_1593 and SEED_fig_6666666_289267_peg_1594).

Transport, ABC system
- ATP [cytosol] + H2O [cytosol] + Urea [periplasm] -> ADP [cytosol] + H+ [cytosol] + Phosphate [cytosol] + Urea [cytosol]. Urea transport via ABC system (periplasm), encoded by SEED_fig_6666666_289267_peg_1596 and SEED_fig_6666666_289267_peg_1597 and SEED_fig_6666666_289267_peg_1598 and SEED_fig_6666666_289267_peg_1599 and SEED_fig_6666666_289267_peg_1600.

Pyrimidine metabolism
- ITP + Uridine -> H+ + IDP + UMP in the cytosol. Uridine kinase (ITP:Uridine) (EC 2.7.1.48), no gene assigned.